Cardiolipin Biosynthesis CL(18:0/20:3(11Z,14Z,17Z)/16:0/18:2(9Z,12Z)) (SMP0213196)

Organism: Homo sapiens
Category: Metabolite Pathway / Metabolic

Description
Cardiolipin (CL) is an important component of the inner mitochondrial membrane where it constitutes about 20% of the total lipid composition. It is essential for the optimal function of numerous enzymes that are involved in mitochondrial energy metabolism (Wikipedia). Cardiolipin biosynthesis occurs mainly in the mitochondria, but there also exists an alternative synthesis route for CDP-diacylglycerol that takes place in the endoplasmic reticulum. This second route may supplement this pathway. All membrane-localized enzymes are coloured dark green in the image. First, dihydroxyacetone phosphate (or glycerone phosphate) from glycolysis is used by the cytosolic enzyme glycerol-3-phosphate dehydrogenase [NAD(+)] to synthesize sn-glycerol 3-phosphate. Second, the mitochondrial outer membrane enzyme glycerol-3-phosphate acyltransferase esterifies an acyl-group to the sn-1 position of sn-glycerol 3-phosphate to form 1-acyl-sn-glycerol 3-phosphate (lysophosphatidic acid or LPA). Third, the enzyme 1-acyl-sn-glycerol-3-phosphate acyltransferase converts LPA into phosphatidic acid (PA or 1,2-diacyl-sn-glycerol 3-phosphate) by esterifying an acyl-group to the sn-2 position of the glycerol backbone. PA is then transferred to the inner mitochondrial membrane to continue cardiolipin synthesis. Fourth, magnesium-dependent phosphatidate cytidylyltransferase catalyzes the conversion of PA into CDP-diacylglycerol. Fifth, CDP-diacylglycerol--glycerol-3-phosphate 3-phosphatidyltransferase synthesizes phosphatidylglycerophosphate (PGP). Sixth, phosphatidylglycerophosphatase and protein-tyrosine phosphatase dephosphorylates PGP to form phosphatidylglycerol (PG). Last, cardiolipin synthase catalyzes the synthesis of cardiolipin by transferring a phosphatidyl group from a second CDP-diacylglycerol to PG. It requires a divalent metal cation cofactor.

Proteins
Glycerol-3-phosphate dehydrogenase [NAD(+)], cytoplasmic (GPD1, P21695); 1-Acyl-sn-glycerol-3-phosphate acyltransferase epsilon (AGPAT5, Q9NUQ2); Phosphatidate cytidylyltransferase 2 (CDS2, O95674); CDP-diacylglycerol--glycerol-3-phosphate 3-phosphatidyltransferase, mitochondrial (PGS1, Q32NB8); Phosphatidylglycerophosphatase and protein-tyrosine phosphatase 1 (PTPMT1, Q8WUK0); Cardiolipin synthase (CRLS1, Q9UJA2); Glycerol-3-phosphate acyltransferase

Genes in the diagram
GPAM

Metabolites
CDP-DG(16:0/18:2(9Z,12Z)); Coenzyme A; Cytidine monophosphate; Cytidine triphosphate; Dihydroxyacetone phosphate; Eicosatrienoyl-CoA; Glycerol 3-phosphate; Heptadecanoyl-CoA; Hydrogen Ion; LysoPA(18:0/0:0); NAD; NADH; PG(16:0/16:0); Phosphate; Pyrophosphate; Water

Reactions among these elements
1. Dihydroxyacetone phosphate + NADH => Glycerol 3-phosphate + NAD; catalyst: Glycerol-3-phosphate dehydrogenase [NAD(+)], cytoplasmic (GPD1)

References
PMID 16678169, PMID 21173190, PMID 22409430, PMID 16460752, PMID 24549054, PMID 7772607, PMID 14702039, PMID 17974005